AGORA2 Clostridium botulinum E3 str Alaska E43: Butanoate metabolism
Organism: Clostridium botulinum E3 str Alaska E43
12 reactions and 14 genes.

1. Acetoacetate hydro-lyase (AAHL)
   Acetoacetate <-> 3-Butynoate + H2O  (cytosol)
   Genes: WP_003374687.1

2. acetyl-CoA: 4-hydroxybutanoate CoA transferase (ACCOAT), EC 2.8.3.-
   4-Hydroxybutanoate + Acetyl-CoA <-> 4-Hydroxybutyryl-CoA + Acetate  (cytosol)
   Genes: CLH_RS03610

3. acyl-CoA dehydrogenase (butanoyl-CoA) (ACOAD1i)
   crotonoyl-CoA(4-) + H+ + NADH -> Butanoyl-CoA + NAD+  (cytosol)
   Genes: CLH_RS06355 or CLH_RS08765 or CLH_RS01740

4. butyrate---acetoacetate CoA-transferase (BCOAACT), EC 2.8.3.9
   Acetoacetate + Butanoyl-CoA <-> Acetoacetyl-CoA + Butyrate  (cytosol)
   Genes: CLH_RS09265 or CLH_RS09260

5. acetoacetyl-CoA reductase reversible (PHPB2i)
   Acetoacetyl-CoA + H+ + NADPH -> (S)-3-hydroxybutanoyl-CoA(4-) + NADP+  (cytosol)
   Genes: (WP_003369662.1 or CLH_RS01755 or WP_012450382.1 or CLH_RS06625) or (WP_003369662.1 or CLH_RS01755 or WP_012450382.1 or CLH_RS06625)

6. (S)-3-Hydroxybutanoyl-coa[c] 3-epimerase (3HBCOAE), EC 5.1.2.3
   (S)-3-hydroxybutanoyl-CoA(4-) <-> (R)-3-hydroxybutanoyl-CoA(4-)  (cytosol)

7. Butyrate kinase, reversible (BUTKr), EC 2.7.2.7
   ATP + Butyrate <-> ADP + Butanoyl phosphate  (cytosol)
   Genes: WP_012450845.1 or CLH_RS01435

8. Phosphate butyryltransferase (EC 2.3.1.19) (PBUTT)
   Butanoyl-CoA + phosphate <-> Butanoyl phosphate + CoA  (cytosol)

9. Conversion of crotonoyl-CoA to butyryl-CoA by Bcd-Etf complex (BTCOADH)
   crotonoyl-CoA(4-) + Oxidized ferredoxin + 2 H+ + 2 NADH <-> Butanoyl-CoA + Reduced ferredoxin + 2 NAD+  (cytosol)

10. Ferredoxin:NAD oxidoreductase, generating a proton motive force (FDNADOX_H), EC 1.18.1.3
   Reduced ferredoxin [cytosol] + NAD+ [cytosol] <-> Oxidized ferredoxin [cytosol] + H+ [extracellular space] + NADH [cytosol]

11. R R butanediol dehydrogenase (BTDD_RR), EC 1.1.1.4
   R R 2 3 Butanediol + NAD+ <-> (R)-Acetoin + H+ + NADH  (cytosol)
   Genes: CLH_RS03005

12. (S,S)-Butane-2,3-diol:NAD+ oxidoreductase (SBTDOX), EC 1.1.1.76
   (S,S)-2,3-Butanediol + NAD+ <-> (S)-Acetoin + H+ + NADH  (cytosol)
   Genes: CLH_RS03005